# Alanine, aspartate and glutamate metabolism - Aquimarina sp. TRL1
KEGG pathway aqr00250
Organism: Aquimarina sp. TRL1 (Prokaryotes > Bacteria > Bacteroidota > Aquimarina)
Genes are placed on KEGG's reference pathway by orthology. The organism may not use every step.
Only part of this genome's gene assignments is listed here.
Class: Metabolism > Amino acid metabolism

[Reactions]
* L-Glutamate <=> Ammonia + 2-Oxoglutarate. L-Glutamate + NADP+ + H2O <=> 2-Oxoglutarate + Ammonia + NADPH + H+ (R00248, EC 1.4.1.13, 1.4.1.4). Catalysed by glutamate dehydrogenase (NADP+): gdhA (HN014_08235); glutamate synthase (NADPH) large chain: gltB (HN014_21340).
* L-Glutamine + 2-Oxoglutarate => L-Glutamate. 2 L-Glutamate + NADP+ <=> L-Glutamine + 2-Oxoglutarate + NADPH + H+ (R00114, EC 1.4.1.13). Catalysed by glutamate synthase (NADPH) large chain: gltB.
* L-Glutamine => Ammonia + L-Glutamate. L-Glutamine + H2O <=> L-Glutamate + Ammonia (R00256, EC 6.3.5.5). Catalysed by carbamoyl-phosphate synthase large subunit: carB (HN014_15570); carbamoyl-phosphate synthase small subunit: carA (HN014_01910).
* L-Glutamine => Carbamoyl phosphate. 2 ATP + L-Glutamine + HCO3- + H2O <=> 2 ADP + Orthophosphate + L-Glutamate + Carbamoyl phosphate (R00575, EC 6.3.5.5). Catalysed by carbamoyl-phosphate synthase large subunit: carB; carbamoyl-phosphate synthase small subunit: carA.
* L-Glutamine => D-Glucosamine 6-phosphate. L-Glutamine + D-Fructose 6-phosphate <=> L-Glutamate + D-Glucosamine 6-phosphate (R00768, EC 2.6.1.16). Catalysed by glutamine---fructose-6-phosphate transaminase (isomerizing): glmS (HN014_06195).
* (S)-1-Pyrroline-5-carboxylate <=> L-Glutamate. (S)-1-Pyrroline-5-carboxylate + NAD+ + 2 H2O <=> L-Glutamate + NADH + H+ (R00707, EC 1.2.1.88). Catalysed by 1-pyrroline-5-carboxylate dehydrogenase: pruA (HN014_11645).
* (S)-1-Pyrroline-5-carboxylate <=> L-Glutamate. (S)-1-Pyrroline-5-carboxylate + NADP+ + 2 H2O <=> L-Glutamate + NADPH + H+ (R00708, EC 1.2.1.88). Catalysed by 1-pyrroline-5-carboxylate dehydrogenase: pruA.
* L-Aspartate <=> Oxaloacetate. L-Aspartate + 2-Oxoglutarate <=> Oxaloacetate + L-Glutamate (R00355, EC 2.6.1.1). Catalysed by aspartate aminotransferase: HN014_11160, HN014_11625.
* L-Aspartate => Oxaloacetate. L-Aspartate + H2O + Oxygen <=> Oxaloacetate + Ammonia + Hydrogen peroxide (R00357, EC 1.4.3.16). Catalysed by L-aspartate oxidase: nadB (HN014_19815).
* L-Aspartate <=> L-Asparagine. ATP + L-Aspartate + L-Glutamine + H2O <=> AMP + Diphosphate + L-Asparagine + L-Glutamate (R00578, EC 6.3.5.4). Catalysed by asparagine synthase (glutamine-hydrolysing): asnB (HN014_11960), asnB (HN014_18735).
* N6-(1,2-Dicarboxyethyl)-AMP => Fumarate. N6-(1,2-Dicarboxyethyl)-AMP <=> Fumarate + AMP (R01083, EC 4.3.2.2). Catalysed by adenylosuccinate lyase: purB (HN014_15680).
* N-(L-Arginino)succinate => Fumarate. N-(L-Arginino)succinate <=> Fumarate + L-Arginine (R01086, EC 4.3.2.1). Catalysed by argininosuccinate lyase: argH (HN014_20970).
